One subsystem of 2420313.3 (emmamglass/PATHGENN), a genome-scale metabolic model of Enterococcus sp. FDAARGOS_553: 14 reactions and 57 genes.
The model file names no subsystems; reactions are grouped by the subsystem or pathway that their identifiers have in BiGG, VMH, KEGG or MetaCyc, so a group may be only a fragment of its pathway.
The model names genes by KEGG entries, such as efa:EF3136. These are probably homologs, not this organism's own genes.

reaction | equation | compartment | EC | gene rule | PMID
Protein-N(pai)-phosphohistidine:sugar N(pai)-phosphotransferase | beta-D-Mannose + Protein N-pros-phosphohistidine <=> D-mannose-6-phosphate + Protein histidine | cytosol | 2.7.1.69 | efa:EF3136 or lzh:D1B17_12095 or eth:CK496_03335 or toc:Toce_1902 or ecas:ECBG_00643 or ecas:ECBG_00644 or lalw:BTM29_03550 or efc:EFAU004_01498 or psub:Pelsub_P2066 or bcl:ABC4072 or lcs:LCBD_0389 or cgo:Corgl_0688 or eft:M395_08275 or efa:EF3138 or sez:Sez_0745 or caer:CSV91_08800 or cbe:Cbei_0963 or efa:EF3139 or ssb:SSUBM407_0391 or lpq:AF91_15385 or tit:Thit_0167 or erd:G7062_03615 or eth:CK496_03340 or ega:AL523_15275 or cbei:LF65_05511 or cdc:CD196_3092 or bcl:ABC4073 or eav:EH197_19880 or abae:CL176_01990 or ecas:ECBG_00641 | -
D-mannose-6-phosphate aldose-ketose-isomerase | D-mannose-6-phosphate <=> 6-O-phosphonato-beta-D-fructofuranose | cytosol | 5.3.1.8 | sgp:SpiGrapes_1595 or cte:CT0309 or ega:AL523_07110 | -
D-Mannitol-1-Phosphate:Nad+ 5-Oxidoreductase | D-mannitol-1-phosphate + NAD <=> NADH + H+ + 6-O-phosphonato-beta-D-fructofuranose | cytosol | 1.1.1.140 | ecas:ECBG_02963 | -
ATP:D-fructose 6-phosphotransferase | ATP + D-Fructose <=> ADP + H+ + 6-O-phosphonato-beta-D-fructofuranose | cytosol | 2.7.1.1, 2.7.1.4 | efm:M7W_1103 or ecas:ECBG_00382 or ecas:ECBG_03035 | -
D-Mannose 6-phosphate 1,6-phosphomutase | D-Mannose1-phosphate <=> D-mannose-6-phosphate | cytosol | 5.4.2.8 | efq:DR75_2627 | -
Protein-N(pai)-phosphohistidine:sugar N(pai)-phosphotransferase | D-Mannitol + Protein N-pros-phosphohistidine <=> 1-O-phosphonato-D-mannitol + Protein histidine | cytosol | 2.7.1.69 | ecas:ECBG_02961 or ecas:ECBG_02962 or ega:AL523_04805 or ecas:ECBG_02958 or dat:HRM2_08670 | -
Protein-N(pai)-phosphohistidine:sugar N(pai)-phosphotransferase | Sorbitol + Protein N-pros-phosphohistidine <=> D-mannitol-1-phosphate + Protein histidine | cytosol | 2.7.1.69 | ecas:ECBG_02427 | -
Protein-N(pai)-phosphohistidine:sugar N(pai)-phosphotransferase | D-Fructose + Protein N-pros-phosphohistidine <=> D-fructose-1-phosphate + Protein histidine | cytosol | 2.7.1.69 | ega:AL523_14295 or bthv:CQJ30_17455 or esg:EsVE80_05510 or esg:EsVE80_05500 | -
Fructose-1-Phosphate Kinase | D-fructose-1-phosphate + ATP <=> D-fructose-1,6-bisphosphate + ADP + H+ | cytosol | 2.7.1.56 | ega:AL523_14290 or eav:EH197_24005 | -
D-Fructose 1-phosphate D-glyceraldehyde-3-phosphate-lyase | D-fructose-1-phosphate <=> D-Glyceraldehyde + Glycerone-phosphate | cytosol | 4.1.2.13 | ehr:EHR_07870 or ega:AL523_02785 | -
Protein-N(pai)-phosphohistidine:sugar N(pai)-phosphotransferase | L-Sorbose + Protein N-pros-phosphohistidine <=> L-Sorbose 1P + Protein histidine | cytosol | 2.7.1.69 | tto:Thethe_01741 | -
beta-D-Fructan fructohydrolase | Levan + H2O <=> D-Fructose | cytosol | 3.2.1.80 | lca:LSEI_0564 or lpap:LBPC_0342 | -
alpha-D-Glucose aldose-ketose-isomerase | ALPHA-D-GLUCOSE <=> D-Fructose | cytosol | 5.3.1.5 | ega:AL523_01395 | -
Mannose-1-Phosphate Guanylyltransferase | GTP + D-Mannose1-phosphate => PPi + GDP-mannose | cytosol | 2.7.7.13 | ful:C4N20_04100 or cte:CT0309 | -

Genes: efa:EF3136, lzh:D1B17_12095, eth:CK496_03335, toc:Toce_1902, ecas:ECBG_00643, ecas:ECBG_00644, lalw:BTM29_03550, efc:EFAU004_01498, psub:Pelsub_P2066, bcl:ABC4072, lcs:LCBD_0389, cgo:Corgl_0688, eft:M395_08275, efa:EF3138, sez:Sez_0745, caer:CSV91_08800, cbe:Cbei_0963, efa:EF3139, ssb:SSUBM407_0391, lpq:AF91_15385, tit:Thit_0167, erd:G7062_03615, eth:CK496_03340, ega:AL523_15275, cbei:LF65_05511, cdc:CD196_3092, bcl:ABC4073, eav:EH197_19880, abae:CL176_01990, ecas:ECBG_00641, ecas:ECBG_02963, sgp:SpiGrapes_1595, cte:CT0309, ega:AL523_07110, efm:M7W_1103, ecas:ECBG_00382, ecas:ECBG_03035, ega:AL523_14290, eav:EH197_24005, ecas:ECBG_02961, ecas:ECBG_02962, ega:AL523_04805, ecas:ECBG_02958, dat:HRM2_08670, ecas:ECBG_02427, ehr:EHR_07870, ega:AL523_02785, lca:LSEI_0564, lpap:LBPC_0342, ega:AL523_14295, bthv:CQJ30_17455, esg:EsVE80_05510, esg:EsVE80_05500, ful:C4N20_04100, tto:Thethe_01741, efq:DR75_2627, ega:AL523_01395

Subsystem: Fructose and mannose metabolism